# Cardiolipin Biosynthesis CL(8:0/16:0/i-22:0/23:0) (SMP0234616)

Organism: Homo sapiens
Category: Metabolite Pathway / Metabolic

## Reactions among these elements
1. Dihydroxyacetone phosphate + NADH => Glycerol 3-phosphate + NAD; catalysed by Glycerol-3-phosphate dehydrogenase [NAD(+)], cytoplasmic (GPD1)
2. Octanoyl-CoA + Glycerol 3-phosphate => Coenzyme A + LysoPA(8:0/0:0); catalysed by Glycerol-3-phosphate acyltransferase (GPAM)

## Proteins
Glycerol-3-phosphate dehydrogenase [NAD(+)], cytoplasmic (GPD1, P21695); 1-Acyl-sn-glycerol-3-phosphate acyltransferase epsilon (AGPAT5, Q9NUQ2); Phosphatidate cytidylyltransferase 2 (CDS2, O95674); CDP-diacylglycerol--glycerol-3-phosphate 3-phosphatidyltransferase, mitochondrial (PGS1, Q32NB8); Phosphatidylglycerophosphatase and protein-tyrosine phosphatase 1 (PTPMT1, Q8WUK0); Cardiolipin synthase (CRLS1, Q9UJA2); Glycerol-3-phosphate acyltransferase

## Genes in the diagram
GPAM

## Metabolites
Coenzyme A; Cytidine monophosphate; Cytidine triphosphate; Dihydroxyacetone phosphate; Glycerol 3-phosphate; Hydrogen Ion; LysoPA(8:0/0:0); NAD; NADH; Octanoyl-CoA; PA(8:0/16:0); PG(16:0/16:0); Phosphate; Pyrophosphate; Water

## Summary
Cardiolipin (CL) is an important component of the inner mitochondrial membrane where it constitutes about 20% of the total lipid composition. It is essential for the optimal function of numerous enzymes that are involved in mitochondrial energy metabolism (Wikipedia). Cardiolipin biosynthesis occurs mainly in the mitochondria, but there also exists an alternative synthesis route for CDP-diacylglycerol that takes place in the endoplasmic reticulum. This second route may supplement this pathway. All membrane-localized enzymes are coloured dark green in the image. First, dihydroxyacetone phosphate (or glycerone phosphate) from glycolysis is used by the cytosolic enzyme glycerol-3-phosphate dehydrogenase [NAD(+)] to synthesize sn-glycerol 3-phosphate. Second, the mitochondrial outer membrane enzyme glycerol-3-phosphate acyltransferase esterifies an acyl-group to the sn-1 position of sn-glycerol 3-phosphate to form 1-acyl-sn-glycerol 3-phosphate (lysophosphatidic acid or LPA). Third, the enzyme 1-acyl-sn-glycerol-3-phosphate acyltransferase converts LPA into phosphatidic acid (PA or 1,2-diacyl-sn-glycerol 3-phosphate) by esterifying an acyl-group to the sn-2 position of the glycerol backbone. PA is then transferred to the inner mitochondrial membrane to continue cardiolipin synthesis. Fourth, magnesium-dependent phosphatidate cytidylyltransferase catalyzes the conversion of PA into CDP-diacylglycerol. Fifth, CDP-diacylglycerol--glycerol-3-phosphate 3-phosphatidyltransferase synthesizes phosphatidylglycerophosphate (PGP). Sixth, phosphatidylglycerophosphatase and protein-tyrosine phosphatase dephosphorylates PGP to form phosphatidylglycerol (PG). Last, cardiolipin synthase catalyzes the synthesis of cardiolipin by transferring a phosphatidyl group from a second CDP-diacylglycerol to PG. It requires a divalent metal cation cofactor.

## References
PMID 16678169, PMID 21173190, PMID 22409430, PMID 16460752, PMID 24549054, PMID 7772607, PMID 14702039, PMID 17974005